allOutput (diCenzo-GC/S_meliloti_pSymA_swapping): Transport (part 1 of 2)
Organism: an organism or community that the file does not name
117 reactions and 250 genes.
The model file names no subsystems; reactions are grouped by the subsystem or pathway that their identifiers have in BiGG, VMH, KEGG or MetaCyc, so a group may be only a fragment of its pathway.

1. Dipeptide transport via ABC system (met-ala) (rxn05536_c0), EC 3.A.1.5.-
   ATP [cytosol] + H2O [cytosol] + met-L-ala-L [extracellular space] => H+ [cytosol] + ADP [cytosol] + met-L-ala-L [cytosol] + Phosphate [cytosol]
   Genes: (Annotated_BL225C.CDS.12043 or Annotated_BL225C.CDS.7484 or Annotated_BL225C.CDS.9370) or Annotated_BL225C.CDS.12531 or Annotated_BL225C.CDS.12529

2. L-Valine-ABC transport (rxn05168_c0), EC 3.6.3.22
   ATP [cytosol] + H2O [cytosol] + L-Valine [extracellular space] => H+ [cytosol] + ADP [cytosol] + Phosphate [cytosol] + L-Valine [cytosol]
   Genes: (Annotated_BL225C.CDS.7681 or Annotated_BL225C.CDS.8640 or Annotated_BL225C.CDS.9437) or (Annotated_BL225C.CDS.9939 or Annotated_BL225C.CDS.9441) or (Annotated_BL225C.CDS.13466 or Annotated_BL225C.CDS.9439 or Annotated_BL225C.CDS.9937) or (Annotated_BL225C.CDS.9546 or Annotated_BL225C.CDS.13463 or Annotated_BL225C.CDS.9442) or Annotated_BL225C.CDS.9440

3. Dipeptide transport via ABC system (ala-leu) (rxn05544_c0), EC 3.6.3.23, 3.A.1.5.-
   ATP [cytosol] + H2O [cytosol] + Ala-Leu [extracellular space] => H+ [cytosol] + ADP [cytosol] + Phosphate [cytosol] + Ala-Leu [cytosol]
   Genes: (Annotated_BL225C.CDS.12043 or Annotated_BL225C.CDS.7484 or Annotated_BL225C.CDS.9370) or Annotated_BL225C.CDS.12531 or Annotated_BL225C.CDS.12529

4. Deoxyribose transport via ABC system (rxn05549_c0), EC 3.6.3.17
   ATP [cytosol] + H2O [cytosol] + Thyminose [extracellular space] => H+ [cytosol] + ADP [cytosol] + Phosphate [cytosol] + Thyminose [cytosol]
   Genes: (Annotated_BL225C.CDS.13036 or Annotated_BL225C.CDS.13071) and (Annotated_BL225C.CDS.10958 or Annotated_BL225C.CDS.12889 or Annotated_BL225C.CDS.12893) and (Annotated_BL225C.CDS.13033 or Annotated_BL225C.CDS.12477 or Annotated_BL225C.CDS.6411 or Annotated_BL225C.CDS.11042 or Annotated_BL225C.CDS.11043 or Annotated_BL225C.CDS.12894 or Annotated_BL225C.CDS.13555 or Annotated_BL225C.CDS.10956) and unknown gene

5. Gly-Cys ABC transporters (rxn12848_c0), EC 3.A.1.5.-
   ATP [cytosol] + H2O [cytosol] + Gly-Cys [extracellular space] => ADP [cytosol] + Phosphate [cytosol] + Gly-Cys [cytosol]
   Genes: (Annotated_BL225C.CDS.12043 or Annotated_BL225C.CDS.7484 or Annotated_BL225C.CDS.9370) or Annotated_BL225C.CDS.12531 or Annotated_BL225C.CDS.12529

6. NAD(P) transhydrogenase (rxn10125_c0), EC 1.6.1.1
   NADH [cytosol] + NADP [cytosol] + 2 H+ [extracellular space] <=> 2 H+ [cytosol] + NAD [cytosol] + NADPH [cytosol]
   Genes: (Annotated_BL225C.CDS.9822 and (Annotated_BL225C.CDS.9824 or Annotated_BL225C.CDS.9823)) or Annotated_BL225C.CDS.8616

7. L-methionine R-oxide transport via ABC system (rxn05614_c0)
   ATP [cytosol] + H2O [cytosol] + L-methionine R-oxide [extracellular space] => H+ [cytosol] + ADP [cytosol] + Phosphate [cytosol] + L-methionine R-oxide [cytosol]
   Genes: (Annotated_BL225C.CDS.11128 or Annotated_BL225C.CDS.9850) and Annotated_BL225C.CDS.9851 and Annotated_BL225C.CDS.780

8. choline transport via proton symport (rxn09692_c0)
   H+ [extracellular space] + Choline [extracellular space] <=> H+ [cytosol] + Choline [cytosol]
   Genes: Annotated_BL225C.CDS.13054

9. Vitamin ABC transport (rxn05187_c0)
   ATP [cytosol] + H2O [cytosol] + Vitamin B12 [extracellular space] => H+ [cytosol] + ADP [cytosol] + Phosphate [cytosol] + Vitamin B12 [cytosol]
   Genes: Annotated_BL225C.CDS.12153 and unknown genes

10. methanesulfonate transport via ABC system (rxn05621_c0)
   ATP [cytosol] + H2O [cytosol] + methanesulfonate [extracellular space] => H+ [cytosol] + ADP [cytosol] + Phosphate [cytosol] + methanesulfonate [cytosol]
   Genes: unknown genes and Annotated_BL225C.CDS.13461

11. Orthophosphate-ABC transport (rxn05145_c0), EC 3.6.3.27, 3.A.1.7.-, 7.3.2.1
   ATP [cytosol] + H2O [cytosol] + Phosphate [extracellular space] <=> H+ [cytosol] + ADP [cytosol] + 2 Phosphate [cytosol]
   Genes: Annotated_BL225C.CDS.7281 and Annotated_BL225C.CDS.7279 and Annotated_BL225C.CDS.7280 and Annotated_BL225C.CDS.7278

12. cytochrome oxidase bd (menaquinol-8: 2 protons) (rxn10806_c0)
   2 H+ [cytosol] + 0.5 O2 [cytosol] + Menaquinol 8 [cytosol] => H2O [cytosol] + Menaquinone 8 [cytosol] + 2 H+ [extracellular space]
   Genes: Annotated_BL225C.CDS.194 or Annotated_BL225C.CDS.13616 or Annotated_BL225C.CDS.13619 or Annotated_BL225C.CDS.7325 or Annotated_BL225C.CDS.13617 or Annotated_BL225C.CDS.13618 or Annotated_BL225C.CDS.8704 or Annotated_BL225C.CDS.10033 or Annotated_BL225C.CDS.8705

13. Nitrate reductase (Menaquinol-8) (rxn10121_c0)
   2 H+ [cytosol] + Menaquinol 8 [cytosol] + Nitrate [cytosol] <=> H2O [cytosol] + Menaquinone 8 [cytosol] + 2 H+ [extracellular space] + Nitrite [cytosol]
   Genes: Annotated_BL225C.CDS.11683 or Annotated_BL225C.CDS.12293 or Annotated_BL225C.CDS.12291

14. nitrite transport in via proton symport (rxn05625_c0)
   H+ [extracellular space] + Nitrite [extracellular space] <=> H+ [cytosol] + Nitrite [cytosol]
   Genes: Annotated_BL225C.CDS.12951

15. Gly-Try ABC transporters (rxn12851_c0), EC 3.A.1.5.-
   ATP [cytosol] + H2O [cytosol] + Gly-Tyr [extracellular space] => ADP [cytosol] + Phosphate [cytosol] + Gly-Tyr [cytosol]
   Genes: (Annotated_BL225C.CDS.12043 or Annotated_BL225C.CDS.7484 or Annotated_BL225C.CDS.9370) or Annotated_BL225C.CDS.12531 or Annotated_BL225C.CDS.12529

16. Sulfate-ABC transport (rxn05153_c0), EC 3.6.3.25
   ATP [cytosol] + H2O [cytosol] + Sulfate [extracellular space] => H+ [cytosol] + ADP [cytosol] + Phosphate [cytosol] + Sulfate [cytosol]
   Genes: Annotated_BL225C.CDS.12677 and (Annotated_BL225C.CDS.11188 or Annotated_BL225C.CDS.12679) and (Annotated_BL225C.CDS.11187 or Annotated_BL225C.CDS.12676) and Annotated_BL225C.CDS.12678

17. sulfate transport in via proton symport (rxn05651_c0), EC 2.A.53.-.-
   H+ [extracellular space] + Sulfate [extracellular space] <=> H+ [cytosol] + Sulfate [cytosol]
   Genes: Annotated_BL225C.CDS.13304 or Annotated_BL225C.CDS.8683

18. NADH dehydrogenase (ubiquinone-8 & 3.5 protons) (rxn10122_c0), EC 1.6.5.3
   4.5 H+ [cytosol] + NADH [cytosol] + Ubiquinone-8 [cytosol] <=> NAD [cytosol] + 3.5 H+ [extracellular space] + Ubiquinol-8 [cytosol]
   Genes: (Annotated_BL225C.CDS.8042 or Annotated_BL225C.CDS.11858) and (Annotated_BL225C.CDS.8043 or Annotated_BL225C.CDS.11857) and (Annotated_BL225C.CDS.11859 or Annotated_BL225C.CDS.8041) and (Annotated_BL225C.CDS.8045 or Annotated_BL225C.CDS.11853) and (Annotated_BL225C.CDS.11848 or Annotated_BL225C.CDS.8035 or Annotated_BL225C.CDS.8037) and (Annotated_BL225C.CDS.8039 or Annotated_BL225C.CDS.11843) and (Annotated_BL225C.CDS.8031 or Annotated_BL225C.CDS.11851) and (Annotated_BL225C.CDS.8040 or Annotated_BL225C.CDS.11844) and (Annotated_BL225C.CDS.11854 or Annotated_BL225C.CDS.8044) and (Annotated_BL225C.CDS.8036 or Annotated_BL225C.CDS.11847) and (Annotated_BL225C.CDS.8038 or Annotated_BL225C.CDS.11846) and (Annotated_BL225C.CDS.8032 or Annotated_BL225C.CDS.11850) and (Annotated_BL225C.CDS.5108 or Annotated_BL225C.CDS.8030) and (Annotated_BL225C.CDS.8033 or Annotated_BL225C.CDS.11849)

19. fumarate transport in/out via proton symport (rxn05561_c0), EC 2.A.56.-.-
   H+ [extracellular space] + Fumarate [extracellular space] <=> H+ [cytosol] + Fumarate [cytosol]
   Genes: Annotated_BL225C.CDS.13067 or Annotated_BL225C.CDS.8580 or Annotated_BL225C.CDS.11073 or Annotated_BL225C.CDS.8586 or Annotated_BL225C.CDS.12466 or Annotated_BL225C.CDS.2003 or Annotated_BL225C.CDS.13666 or Annotated_BL225C.CDS.13011 or Annotated_BL225C.CDS.12949 or Annotated_BL225C.CDS.13337

20. Fumarate transport via proton symport (2 H) (rxn10152_c0)
   2 H+ [extracellular space] + Fumarate [extracellular space] <=> 2 H+ [cytosol] + Fumarate [cytosol]
   Genes: Annotated_BL225C.CDS.13418

21. Spermidine-ABC transport (rxn05175_c0), EC 3.6.3.31
   ATP [cytosol] + H2O [cytosol] + Spermidine [extracellular space] => H+ [cytosol] + ADP [cytosol] + Phosphate [cytosol] + Spermidine [cytosol]
   Genes: (Annotated_BL225C.CDS.7468 or Annotated_BL225C.CDS.10200) and (Annotated_BL225C.CDS.12612 or Annotated_BL225C.CDS.13099 or Annotated_BL225C.CDS.9221 or Annotated_BL225C.CDS.9199) and (Annotated_BL225C.CDS.7469 or Annotated_BL225C.CDS.13003) and (Annotated_BL225C.CDS.9202 or Annotated_BL225C.CDS.9223 or Annotated_BL225C.CDS.13098 or Annotated_BL225C.CDS.12613) and (Annotated_BL225C.CDS.11629 or Annotated_BL225C.CDS.12161 or Annotated_BL225C.CDS.9201 or Annotated_BL225C.CDS.13097 or Annotated_BL225C.CDS.12614 or Annotated_BL225C.CDS.9222) and (Annotated_BL225C.CDS.12615 or Annotated_BL225C.CDS.13096 or Annotated_BL225C.CDS.9200 or Annotated_BL225C.CDS.9220) and (Annotated_BL225C.CDS.13004 or Annotated_BL225C.CDS.7470)

22. Manganese-ABC transport (rxn05149_c0), EC 3.6.3.35, 3.A.1.15.-, 7.2.2.c
   ATP [cytosol] + H2O [cytosol] + Mn2+ [extracellular space] => H+ [cytosol] + ADP [cytosol] + Phosphate [cytosol] + Mn2+ [cytosol]
   Genes: Annotated_BL225C.CDS.9988 and Annotated_BL225C.CDS.9989 and Annotated_BL225C.CDS.9987 and Annotated_BL225C.CDS.9990

23. sulfoacetate transport via ABC system (rxn05656_c0)
   ATP [cytosol] + H2O [cytosol] + Sulfoacetate [extracellular space] => H+ [cytosol] + ADP [cytosol] + Phosphate [cytosol] + Sulfoacetate [cytosol]
   Genes: unknown genes and Annotated_BL225C.CDS.13461

24. sn-Glycerol ABC transport (rxn05158_c0), EC 3.6.3.20, 7.6.2.j
   ATP [cytosol] + H2O [cytosol] + Glycerol-3-phosphate [extracellular space] => H+ [cytosol] + ADP [cytosol] + Phosphate [cytosol] + Glycerol-3-phosphate [cytosol]
   Genes: (Annotated_BL225C.CDS.12665 or Annotated_BL225C.CDS.12968) or (Annotated_BL225C.CDS.12969 or Annotated_BL225C.CDS.9982) or Annotated_BL225C.CDS.12970 or Annotated_BL225C.CDS.12967

25. L-Histidine-ABC transport (rxn05164_c0), EC 3.6.3.21
   ATP [cytosol] + H2O [cytosol] + L-Histidine [extracellular space] => H+ [cytosol] + ADP [cytosol] + Phosphate [cytosol] + L-Histidine [cytosol]
   Genes: Annotated_BL225C.CDS.9665

26. potassium transport out via proton antiport (rxn05596_c0), EC 2.A.37.-.-
   H+ [extracellular space] + K+ [cytosol] <=> H+ [cytosol] + K+ [extracellular space]
   Genes: (Annotated_BL225C.CDS.5391 or Annotated_BL225C.CDS.8512) or Annotated_BL225C.CDS.8232

27. formate dehydrogenase (quinone-8: 2 protons) (rxn10114_c0), EC 1.2.2.1
   3 H+ [cytosol] + Formate [cytosol] + Ubiquinone-8 [cytosol] => CO2 [cytosol] + 2 H+ [extracellular space] + Ubiquinol-8 [cytosol]
   Genes: unknown genes and (Annotated_BL225C.CDS.10927 or Annotated_BL225C.CDS.10926) and Annotated_BL225C.CDS.10928 and unknown gene and Annotated_BL225C.CDS.10929

28. Dipeptide transport via ABC system (cgly) (rxn05539_c0), EC 3.6.3.23, 3.A.1.5.-
   ATP [cytosol] + H2O [cytosol] + Cys-Gly [extracellular space] => H+ [cytosol] + ADP [cytosol] + Phosphate [cytosol] + Cys-Gly [cytosol]
   Genes: (Annotated_BL225C.CDS.12043 or Annotated_BL225C.CDS.7484 or Annotated_BL225C.CDS.9370) or Annotated_BL225C.CDS.12531 or Annotated_BL225C.CDS.12529

29. Dipeptide transport via ABC system (ala-glu) (rxn05541_c0), EC 3.A.1.5.-
   ATP [cytosol] + H2O [cytosol] + ala-L-glu-L [extracellular space] => H+ [cytosol] + ADP [cytosol] + Phosphate [cytosol] + ala-L-glu-L [cytosol]
   Genes: (Annotated_BL225C.CDS.12043 or Annotated_BL225C.CDS.7484 or Annotated_BL225C.CDS.9370) or Annotated_BL225C.CDS.12531 or Annotated_BL225C.CDS.12529

30. L-Methionine ABC transport (rxn05219_c0), EC 3.6.3.22
   ATP [cytosol] + H2O [cytosol] + L-Methionine [extracellular space] => H+ [cytosol] + ADP [cytosol] + L-Methionine [cytosol] + Phosphate [cytosol]
   Genes: (Annotated_BL225C.CDS.11128 or Annotated_BL225C.CDS.9850) and Annotated_BL225C.CDS.9851 and Annotated_BL225C.CDS.780

31. Xanthine ion-coupled transport (rxn05202_c0), EC 2.A.40.-.-
   H+ [extracellular space] + XAN [extracellular space] <=> H+ [cytosol] + XAN [cytosol]
   Genes: Annotated_BL225C.CDS.13240

32. Dipeptide transport via ABC system (gly-asp) (rxn05537_c0), EC 3.6.3.23
   ATP [cytosol] + H2O [cytosol] + gly-asp-L [extracellular space] => H+ [cytosol] + ADP [cytosol] + Phosphate [cytosol] + gly-asp-L [cytosol]
   Genes: (Annotated_BL225C.CDS.12043 or Annotated_BL225C.CDS.7484 or Annotated_BL225C.CDS.9370) or Annotated_BL225C.CDS.12531 or Annotated_BL225C.CDS.12529

33. hexanesulfonate transport via ABC system (rxn05585_c0)
   ATP [cytosol] + H2O [cytosol] + hexanesulfonate [extracellular space] => H+ [cytosol] + ADP [cytosol] + Phosphate [cytosol] + hexanesulfonate [cytosol]
   Genes: unknown genes and Annotated_BL225C.CDS.13461

34. succinate transport via proton symport (2 H) (rxn10154_c0)
   2 H+ [extracellular space] + Succinate [extracellular space] <=> 2 H+ [cytosol] + Succinate [cytosol]
   Genes: Annotated_BL225C.CDS.13418

35. succinate transporter in/out via proton symport (rxn05654_c0), EC 2.A.56.-.-
   H+ [extracellular space] + Succinate [extracellular space] <=> H+ [cytosol] + Succinate [cytosol]
   Genes: Annotated_BL225C.CDS.13067 or Annotated_BL225C.CDS.8580 or Annotated_BL225C.CDS.11073 or Annotated_BL225C.CDS.8586 or Annotated_BL225C.CDS.12466 or Annotated_BL225C.CDS.2003 or Annotated_BL225C.CDS.13666 or Annotated_BL225C.CDS.13011 or Annotated_BL225C.CDS.12949 or Annotated_BL225C.CDS.13337

36. cytochrome oxidase bo3 (ubiquinol-8: 2.5 protons) (rxn10113_c0)
   2.5 H+ [cytosol] + 0.5 O2 [cytosol] + Ubiquinol-8 [cytosol] => H2O [cytosol] + 2.5 H+ [extracellular space] + Ubiquinone-8 [cytosol]
   Genes: Annotated_BL225C.CDS.13618 or Annotated_BL225C.CDS.13616 or unknown genes and Annotated_BL225C.CDS.8705 and Annotated_BL225C.CDS.8704 and unknown gene) or Annotated_BL225C.CDS.13619 or (Annotated_BL225C.CDS.194 and Annotated_BL225C.CDS.7325) or unknown genes and Annotated_BL225C.CDS.10033) or Annotated_BL225C.CDS.13617

37. cytochrome-c oxidase (H+/e- = 2) (rxn10043_c0), EC 1.9.3.1
   6 H+ [cytosol] + 0.5 O2 [cytosol] + 2 Cytochrome c2+ [cytosol] <=> H2O [cytosol] + 4 H+ [extracellular space] + 2 Cytochrome c3+ [cytosol]
   Genes: (Annotated_BL225C.CDS.12450 or Annotated_BL225C.CDS.569) and Annotated_BL225C.CDS.9825 and (Annotated_BL225C.CDS.7662 or Annotated_BL225C.CDS.12450) and (Annotated_BL225C.CDS.12452 or Annotated_BL225C.CDS.7661)

38. Thiosulfate-ABC transport (rxn05176_c0), EC 3.6.3.25, 7.3.2.d
   ATP [cytosol] + H2O [cytosol] + H2S2O3 [extracellular space] => H+ [cytosol] + ADP [cytosol] + H2S2O3 [cytosol] + Phosphate [cytosol]
   Genes: (Annotated_BL225C.CDS.11187 or Annotated_BL225C.CDS.12676) or (Annotated_BL225C.CDS.11188 or Annotated_BL225C.CDS.12679)

39. Dipeptide transport via ABC system (ala-his) (rxn05543_c0), EC 3.6.3.23, 3.A.1.5.-
   ATP [cytosol] + H2O [cytosol] + Ala-His [extracellular space] => H+ [cytosol] + ADP [cytosol] + Phosphate [cytosol] + Ala-His [cytosol]
   Genes: (Annotated_BL225C.CDS.12043 or Annotated_BL225C.CDS.7484 or Annotated_BL225C.CDS.9370) or Annotated_BL225C.CDS.12531 or Annotated_BL225C.CDS.12529

40. Gly-Leu ABC transporters (rxn12849_c0), EC 3.A.1.5.-
   ATP [cytosol] + H2O [cytosol] + Gly-Leu [extracellular space] => ADP [cytosol] + Phosphate [cytosol] + Gly-Leu [cytosol]
   Genes: (Annotated_BL225C.CDS.12043 or Annotated_BL225C.CDS.7484 or Annotated_BL225C.CDS.9370) or Annotated_BL225C.CDS.12531 or Annotated_BL225C.CDS.12529

41. Dipeptide transport via ABC system (ala-asp) (rxn05533_c0), EC 3.6.3.23, 3.A.1.5.-
   ATP [cytosol] + H2O [cytosol] + ala-L-asp-L [extracellular space] => H+ [cytosol] + ADP [cytosol] + Phosphate [cytosol] + ala-L-asp-L [cytosol]
   Genes: (Annotated_BL225C.CDS.12043 or Annotated_BL225C.CDS.7484 or Annotated_BL225C.CDS.9370) or Annotated_BL225C.CDS.12531 or Annotated_BL225C.CDS.12529

42. Glucose dehydrogenase (ubiquinone-8 as acceptor) (rxn10116_c0)
   Ubiquinone-8 [cytosol] + D-Glucose [extracellular space] + H2O [extracellular space] => H+ [extracellular space] + Ubiquinol-8 [cytosol] + GLCN [extracellular space]
   Genes: Annotated_BL225C.CDS.7738

43. Aspartate transport via proton symport (2 H) (rxn10151_c0)
   2 H+ [extracellular space] + L-Aspartate [extracellular space] <=> 2 H+ [cytosol] + L-Aspartate [cytosol]
   Genes: Annotated_BL225C.CDS.13418

44. maltohexaose transport via ABC system (rxn10174_c0)
   ATP [cytosol] + H2O [cytosol] + Maltohexaose [extracellular space] => H+ [cytosol] + ADP [cytosol] + Phosphate [cytosol] + Maltohexaose [cytosol]
   Genes: (Annotated_BL225C.CDS.12572 or Annotated_BL225C.CDS.12701 or Annotated_BL225C.CDS.13645 or Annotated_BL225C.CDS.13566 or Annotated_BL225C.CDS.12668 or Annotated_BL225C.CDS.13059) or (Annotated_BL225C.CDS.13062 or Annotated_BL225C.CDS.12704 or Annotated_BL225C.CDS.13644 or Annotated_BL225C.CDS.10954) or (Annotated_BL225C.CDS.12703 or Annotated_BL225C.CDS.13646 or Annotated_BL225C.CDS.13061 or Annotated_BL225C.CDS.13568) or (Annotated_BL225C.CDS.13569 or Annotated_BL225C.CDS.13647 or Annotated_BL225C.CDS.12702 or Annotated_BL225C.CDS.13060)

45. L-Proline-ABC transport (rxn05165_c0), EC 3.6.3.22
   ATP [cytosol] + H2O [cytosol] + L-Proline [extracellular space] => H+ [cytosol] + ADP [cytosol] + Phosphate [cytosol] + L-Proline [cytosol]
   Genes: (Annotated_BL225C.CDS.11818 or Annotated_BL225C.CDS.8912) or (Annotated_BL225C.CDS.8911 or Annotated_BL225C.CDS.12145)

46. PIt6 (rxn05312_c0), EC 2.A.20.-.-
   H+ [cytosol] + Phosphate [cytosol] => H+ [extracellular space] + Phosphate [extracellular space]
   Genes: Annotated_BL225C.CDS.7530 or Annotated_BL225C.CDS.10427

47. Taurine-ABC transport (rxn05172_c0), EC 3.6.3.36, 3.A.1.17.-
   ATP [cytosol] + H2O [cytosol] + Taurine [extracellular space] => H+ [cytosol] + ADP [cytosol] + Phosphate [cytosol] + Taurine [cytosol]
   Genes: Annotated_BL225C.CDS.12432 or Annotated_BL225C.CDS.12431 or Annotated_BL225C.CDS.12433 or unknown genes and Annotated_BL225C.CDS.13461)

48. Dipeptide transport via ABC system (ala-gln) (rxn05540_c0), EC 3.6.3.23, 3.A.1.5.-
   ATP [cytosol] + H2O [cytosol] + Ala-Gln [extracellular space] => H+ [cytosol] + ADP [cytosol] + Phosphate [cytosol] + Ala-Gln [cytosol]
   Genes: (Annotated_BL225C.CDS.12043 or Annotated_BL225C.CDS.7484 or Annotated_BL225C.CDS.9370) or Annotated_BL225C.CDS.12531 or Annotated_BL225C.CDS.12529

49. L-Isoleucine-ABC transport (rxn05179_c0), EC 3.6.3.22
   ATP [cytosol] + H2O [cytosol] + L-Isoleucine [extracellular space] => H+ [cytosol] + ADP [cytosol] + Phosphate [cytosol] + L-Isoleucine [cytosol]
   Genes: (Annotated_BL225C.CDS.7681 or Annotated_BL225C.CDS.8640 or Annotated_BL225C.CDS.9437) or (Annotated_BL225C.CDS.9939 or Annotated_BL225C.CDS.9441) or (Annotated_BL225C.CDS.13466 or Annotated_BL225C.CDS.9439 or Annotated_BL225C.CDS.9937) or Annotated_BL225C.CDS.9440 or (Annotated_BL225C.CDS.9546 or Annotated_BL225C.CDS.13463 or Annotated_BL225C.CDS.9442)

50. PIt8 (rxn05313_c0), EC 2.A.58.-.-
   Phosphate [extracellular space] + 3 Na+ [extracellular space] <=> Phosphate [cytosol] + 3 Na+ [cytosol]
   Genes: Annotated_BL225C.CDS.13221 or Annotated_BL225C.CDS.8544 or Annotated_BL225C.CDS.12422

51. D-Glucose-ABC transport (rxn05147_c0), EC 7.5.2.-
   ATP [cytosol] + H2O [cytosol] + D-Glucose [extracellular space] => H+ [cytosol] + ADP [cytosol] + Phosphate [cytosol] + D-Glucose [cytosol]
   Genes: unknown gene and Annotated_BL225C.CDS.10025 and unknown gene

52. Ammonia transport via diffusion (rxn05466_c0)
   NH3 [extracellular space] <=> NH3 [cytosol]
   Genes: Annotated_BL225C.CDS.10095

53. L-Arabinose-ABC transport (rxn05173_c0)
   ATP [cytosol] + H2O [cytosol] + L-Arabinose [extracellular space] => H+ [cytosol] + ADP [cytosol] + Phosphate [cytosol] + L-Arabinose [cytosol]
   Genes: (Annotated_BL225C.CDS.12888 or Annotated_BL225C.CDS.12212) or (unknown gene and Annotated_BL225C.CDS.10025 and unknown gene)

54. Betaine-ABC transport (rxn05181_c0), EC 3.A.1.12.-
   ATP [cytosol] + H2O [cytosol] + BET [extracellular space] => H+ [cytosol] + ADP [cytosol] + Phosphate [cytosol] + BET [cytosol]
   Genes: (Annotated_BL225C.CDS.11818 or Annotated_BL225C.CDS.8912) or (Annotated_BL225C.CDS.8911 or Annotated_BL225C.CDS.12145)